# De Novo Triacylglycerol Biosynthesis TG(16:0/20:0/20:1(11Z)) (SMP0015917, PW016792)

Organism: Homo sapiens
Category: Metabolite Pathway / Metabolic

## Summary
A triglyceride (TG, triacylglycerol, TAG, or triacylglyceride) is an ester derived from glycerol and three fatty acids. Triglycerides are the main constituents of body fat in humans and other animals, as well as vegetable fat. They are also present in the blood to enable the bidirectional transference of adipose fat and blood glucose from the liver, and are a major component of human skin oils. (Wikipedia) De novo biosynthesis of triglycerides is also known as the phosphatidic acid pathway, and it is mainly associated with the liver and adipose tissue. All membrane-localized enzymes are coloured dark green in the image. First, dihydroxyacetone phosphate (or glycerone phosphate) from glycolysis is used by the cytosolic enzyme glycerol-3-phosphate dehydrogenase [NAD(+)] to synthesize sn-glycerol 3-phosphate. Second, the mitochondrial outer membrane enzyme glycerol-3-phosphate acyltransferase esterifies an acyl-group to the sn-1 position of sn-glycerol 3-phosphate to form 1-acyl-sn-glycerol 3-phosphate (lysophosphatidic acid or LPA). The next three steps are localized to the endoplasmic reticulum membrane. The enzyme 1-acyl-sn-glycerol-3-phosphate acyltransferase converts LPA into phosphatidic acid (1,2-diacyl-sn-glycerol 3-phosphate) by esterifying an acyl-group to the sn-2 position of the glycerol backbone. Next, magnesium-dependent phosphatidate phosphatase catalyzes the conversion of phosphatidic acid into diacylglycerol. Last, the enzyme diacylglycerol O-acyltransferase synthesizes triacylglycerol from diacylglycerol and a fatty acyl-CoA.

## Reactions
1. NADH + Dihydroxyacetone phosphate + Hydrogen Ion => NAD + Glycerol 3-phosphate; catalyst: Glycerol-3-phosphate dehydrogenase [NAD(+)], cytoplasmic (GPD1)
2. Palmityl-CoA + Glycerol 3-phosphate => Coenzyme A + LPA(16:0/0:0); catalyst: Glycerol-3-phosphate acyltransferase 1, mitochondrial (GPAM)
3. Eicosanoyl-CoA + LPA(16:0/0:0) => Coenzyme A + PA(16:0/20:0); catalyst: 1-acyl-sn-glycerol-3-phosphate acyltransferase alpha (AGPAT1)
4. Water + PA(16:0/20:0) => DG(16:0/20:0/0:0) + Phosphate; catalyst: Phosphatidate phosphatase LPIN1 (LPIN1)
5. DG(16:0/20:0/0:0) + Gondoyl-CoA => Coenzyme A + TG(16:0/20:0/20:1(11Z))[iso6]; catalyst: Diacylglycerol O-acyltransferase 1 (DGAT1)

## Linked pathways
Glycolysis via Dihydroxyacetone phosphate

## Proteins
1-acyl-sn-glycerol-3-phosphate acyltransferase alpha (AGPAT1, Q99943); Diacylglycerol O-acyltransferase 1 (DGAT1, O75907); Glycerol-3-phosphate acyltransferase 1, mitochondrial (GPAM, Q9HCL2); Glycerol-3-phosphate dehydrogenase [NAD(+)], cytoplasmic (GPD1, P21695); Phosphatidate phosphatase LPIN1 (LPIN1, Q14693)

## Metabolites
Coenzyme A; DG(16:0/20:0/0:0); Dihydroxyacetone phosphate; Eicosanoyl-CoA; Glycerol 3-phosphate; Gondoyl-CoA; Hydrogen Ion; LPA(16:0/0:0); NAD; NADH; PA(16:0/20:0); Palmityl-CoA; Phosphate; TG(16:0/20:0/20:1(11Z))[iso6]; Water

## References
PMID 18238778, PMID 21873652, PMID 16214399, PMID 8944226, PMID 24549054, PMID 7772607, PMID 14702039, PMID 17974005